One subsystem of GCF_022693475.1 (pascalaldo/bigg_models_data), a genome-scale metabolic model of an organism or community that the file does not name: 7 reactions and 7 genes.
The model file names no subsystems; reactions are grouped by the subsystem or pathway that their identifiers have in BiGG, VMH, KEGG or MetaCyc, so a group may be only a fragment of its pathway.

reaction | equation | compartment | EC | gene rule | PMID
D alanyl aminopeptidase | D-Alanyl-D-alanine + H2O → 2 D-Alanine | extracellular space | 3.4.13.22 | CLOINNGCF_022693475_11030 | -
Imidazole glycerol 3 phosphate synthase | L-Glutamine + 5-[(5-phospho-1-deoxyribulos-1-ylamino)methylideneamino]-1-(5-phosphoribosyl)imidazole-4-carboxamide → 5-Amino-1-(5-Phospho-D-ribosyl)imidazole-4-carboxamide + D-erythro-1-(Imidazol-4-yl)glycerol 3-phosphate + L-Glutamate + H+ | cytosol | 2.4.2.-, 4.1.3.- | CLOINNGCF_022693475_05820 | -
Imidazoleglycerol phosphate dehydratase | D-erythro-1-(Imidazol-4-yl)glycerol 3-phosphate → H2O + 3-(Imidazol-4-yl)-2-oxopropyl phosphate | cytosol | 4.2.1.19 | CLOINNGCF_022693475_05805 | -
Histidinol phosphate transaminase | L-Glutamate + 3-(Imidazol-4-yl)-2-oxopropyl phosphate ⇌ 2-Oxoglutarate + L-Histidinol phosphate | cytosol | 2.6.1.9 | CLOINNGCF_022693475_05810 | -
Ornithine carbamoyltransferase | Carbamoyl phosphate + L Ornithine ⇌ L-Citrulline + H+ + Phosphate | cytosol | 2.1.3.3 | CLOINNGCF_022693475_19505 | -
L methionine S oxide reductase  trdrd | L Methionine S oxide + Reduced thioredoxin → H2O + L-Methionine + Oxidized thioredoxin | cytosol | 1.8.4.13, 1.8.4.14 | CLOINNGCF_022693475_11730 or CLOINNGCF_022693475_15110 | -
L methionine S oxide reductase  H2O2 | Hydrogen peroxide + L-Methionine → H2O + L Methionine S oxide | cytosol | - | CLOINNGCF_022693475_11730 | -

Genes: CLOINNGCF_022693475_11030, CLOINNGCF_022693475_05810, CLOINNGCF_022693475_05820, CLOINNGCF_022693475_05805, CLOINNGCF_022693475_11730, CLOINNGCF_022693475_15110, CLOINNGCF_022693475_19505

Subsystem: Amino acids and related molecules